iAB965 (AJBones/PhD-Models): Glyoxylate and dicarboxylate metabolism
Organism: an organism or community that the file does not name
9 reactions and 9 genes.

1. Glycol:NAD+ oxidoreductase
   Ethylene glycol + Nicotinamide adenine dinucleotide <-> Glycolaldehyde + 3 H+ + Nicotinamide adenine dinucleotide - reduced  (cytoplasm)
   Genes: gp_Cbei___ZERO____FOUR____FIVE____FIVE__

2. Glycolaldehyde dehydrogenase, EC 1.2.1.21
   Glycolaldehyde + H2O + Nicotinamide adenine dinucleotide <-> Glycolate + 2 H+ + Nicotinamide adenine dinucleotide - reduced  (cytoplasm)
   Genes: gp_Cbei___FOUR____NINE____THREE____SIX__

3. Glycolate oxidase
   Glycolate + Ubiquinone -> Glyoxylate + Ubiquinol  (cytoplasm)
   Genes: gp_Cbei___ZERO____THREE____ONE____TWO__

4. glyoxylate carboxy-lyase, EC 4.1.1.47
   2 Glyoxylate + H+ -> 2-Hydroxy-3-oxopropanoate + CO2  (cytoplasm)
   Genes: gp_Cbei___ZERO____TWO____ONE____SEVEN__

5. 2-hydroxy-3-oxopropionate reductase
   2-Hydroxy-3-oxopropanoate + H+ + Nicotinamide adenine dinucleotide - reduced -> (R)-Glycerate + Nicotinamide adenine dinucleotide  (cytoplasm)
   Genes: gp_Cbei___ONE____THREE____ONE____ONE__

6. 2-hydroxy-3-oxopropionate reductase
   2-Hydroxy-3-oxopropanoate + H+ + Nicotinamide adenine dinucleotide phosphate - reduced -> (R)-Glycerate + Nicotinamide adenine dinucleotide phosphate  (cytoplasm)
   Genes: gp_Cbei___ONE____THREE____ONE____ONE__

7. glycerate dehydrogenase, EC 1.1.1.26, 1.1.1.29, 1.1.1.79
   Glyoxylate + H+ + Nicotinamide adenine dinucleotide - reduced -> Glycolate + Nicotinamide adenine dinucleotide  (cytoplasm)
   Genes: gp_Cbei___ONE____NINE____FOUR____SIX__

8. 2-Phosphoglycolate phosphohydrolase, EC 3.1.3.18
   2-Phosphoglycolate + H2O -> Glycolate + Phosphate  (cytoplasm)
   Genes: gp_Cbei___TWO____THREE____TWO____SIX__ or gp_Cbei___THREE____SEVEN____FOUR____ONE__

9. N/A, EC 4.2.1.32
   (R,R)-Tartaric acid -> H2O + Oxaloacetate  (cytoplasm)
   Genes: gp_Cbei___ZERO____ONE____EIGHT____NINE__